One subsystem of Dorea formicigenerans ATCC 27755 (cgj-tang/MAMBO_MCMC_run), a genome-scale metabolic model of Dorea formicigenerans ATCC 27755: 8 reactions and 10 genes.
The model file names no subsystems; reactions are grouped by the subsystem or pathway that their identifiers have in BiGG, VMH, KEGG or MetaCyc, so a group may be only a fragment of its pathway.

1. alanine racemase, EC 5.1.1.1
   L-alanine ⇌ D-alanine  (cytosol)
   Genes: 411461.4.peg.1342 [g94]

2. D-alanine--D-alanine ligase (EC 6.3.2.4)
   2 D-alanine + ATP → ADP + D-Alanyl-D-alanine + H+ + phosphate  (cytosol)
   Genes: Unknown [g10]

3. N-Acetyl-L-aspartate amidohydrolase, EC 3.5.1.15
   N-acetyl-L-aspartate(2-) + H2O → acetate + L-aspartate(1-)  (cytosol)
   Genes: g.1356.peg.426 [g438]

4. argininosuccinate synthase, reversible, EC 6.3.4.5
   L-aspartate(1-) + ATP + L-citrulline ⇌ AMP + N(omega)-(L-Arginino)succinate + H+ + Diphosphate  (cytosol)
   Genes: 411461.4.peg.269 [g112]

5. asparagine synthetase, EC 6.3.1.1
   L-aspartate(1-) + ATP + Ammonium → AMP + L-asparagine + H+ + Diphosphate  (cytosol)
   Genes: 411461.4.peg.84 [g116]

6. L-aspartate oxidase, EC 1.4.3.16
   L-aspartate(1-) + H2O + O2 → Hydrogen peroxide + Ammonium + Oxaloacetate  (cytosol)
   Genes: g.1356.peg.567 [g120]

7. aspartate transaminase, EC 2.6.1.1
   2-Oxoglutarate + L-aspartate(1-) ⇌ L-glutamate(1-) + Oxaloacetate  (cytosol)
   Genes: 411461.4.peg.2230 [g122] or 411461.4.peg.956 [g123]

8. L-aspartase, EC 4.3.1.1
   L-aspartate(1-) → Fumarate + Ammonium  (cytosol)
   Genes: 411461.4.peg.1429 [g118] or 411461.4.peg.620 [g119]

Subsystem: Alanine and Aspartate Metabolism